# Microbial metabolism in diverse environments - Pseudosulfitobacter pseudonitzschiae (part 3 of 3)
KEGG pathway spse01120
Organism: Pseudosulfitobacter pseudonitzschiae (Prokaryotes > Bacteria > Alphaproteobacteria > Pseudosulfitobacter)
Genes are placed on KEGG's reference pathway by orthology. The organism may not use every step.

[Further reactions]
3-Hydroxypimeloyl-CoA <=> 3-Oxopimeloyl-CoA. 3-Hydroxypimeloyl-CoA + NAD+ <=> 3-Oxopimeloyl-CoA + NADH + H+ (R05305, EC 1.1.1.35). Catalysed by 3-hydroxyacyl-CoA dehydrogenase / enoyl-CoA hydratase / 3-hydroxybutyryl-CoA epimerase: fadJ; 3-hydroxyacyl-CoA dehydrogenase: fadB.
3-Oxopimeloyl-CoA <=> Glutaryl-CoA. 3-Oxopimeloyl-CoA + CoA <=> Glutaryl-CoA + Acetyl-CoA (R05586, EC 2.3.1.16). Catalysed by acetyl-CoA acyltransferase: fadA.
Xanthine <=> Urate. Xanthine + NAD+ + H2O <=> Urate + NADH + H+ (R02103, EC 1.17.1.4). Catalysed by xanthine dehydrogenase YagR molybdenum-binding subunit: xdhA (SULPSESMR1_03055); xanthine dehydrogenase YagS FAD-binding subunit: hcrB (SULPSESMR1_03054); xanthine dehydrogenase small subunit: hcrC (SULPSESMR1_00318), hcrC (SULPSESMR1_04883); xanthine dehydrogenase large subunit: mop (SULPSESMR1_00317), mop (SULPSESMR1_04884); xanthine dehydrogenase YagT iron-sulfur-binding subunit: yagT (SULPSESMR1_03053).
5-Hydroxyisourate <=> 5-Hydroxy-2-oxo-4-ureido-2,5-dihydro-1H-imidazole-5-carboxylate. 5-Hydroxyisourate + H2O <=> 5-Hydroxy-2-oxo-4-ureido-2,5-dihydro-1H-imidazole-5-carboxylate (R06601, EC 3.5.2.17). Catalysed by 5-hydroxyisourate hydrolase: pucM (SULPSESMR1_02901), pucM (SULPSESMR1_04879).
(S)-Allantoin <=> Allantoate. (S)-Allantoin + H2O <=> Allantoate (R02425, EC 3.5.2.5). Catalysed by allantoinase: uao (SULPSESMR1_02900), uao (SULPSESMR1_04878).
Urea <=> HCO3- + Ammonia. Urea + 2 H2O <=> HCO3- + 2 Ammonia (R13420, EC 3.5.1.5). Catalysed by urease subunit alpha: ureC1 (SULPSESMR1_00580); urease subunit beta: ureB1 (SULPSESMR1_00582); urease subunit gamma: ureA1 (SULPSESMR1_00584).
Ammonia <=> L-Glutamine. ATP + L-Glutamate + Ammonia <=> ADP + Orthophosphate + L-Glutamine (R00253, EC 6.3.1.2). Catalysed by glutamine synthetase: ipuC (SULPSESMR1_00029), glnA (SULPSESMR1_00280), puuA (SULPSESMR1_00800), puuA (SULPSESMR1_00802), glnA (SULPSESMR1_01065), puuA (SULPSESMR1_03817), glnT (SULPSESMR1_03830).
(S)-Ureidoglycine <=> (S)-Ureidoglycolate. (S)-Ureidoglycine + H2O <=> (S)-Ureidoglycolate + Ammonia (R05554, EC 3.5.3.26). Catalysed by (S)-ureidoglycine aminohydrolase: allE (SULPSESMR1_02899), allE (SULPSESMR1_04888).
(S)-Allantoin <=> (R)(-)-Allantoin (R03925, EC 5.1.99.3). Catalysed by allantoin racemase: SULPSESMR1_00502.
Acrylic acid <=> Propenoyl-CoA. Acetyl-CoA + Acrylic acid <=> Acetate + Propenoyl-CoA (R05509, EC 2.8.3.12). Catalysed by glutaconate CoA-transferase, subunit A: catI (SULPSESMR1_04456); glutaconate CoA-transferase, subunit B: catJ (SULPSESMR1_04457).
Acrylic acid <=> Acrylamide. Acrylic acid + Ammonia <=> Acrylamide + H2O (R05551, EC 3.5.1.4). Catalysed by amidase: aam (SULPSESMR1_01239), mdlY (SULPSESMR1_03392), aam (SULPSESMR1_04057), gatA (SULPSESMR1_04763).
Acrylamide <=> Acrylonitrile. Acrylamide <=> Acrylonitrile + H2O (R05379, EC 4.2.1.84). Catalysed by nitrile hydratase subunit alpha: SULPSESMR1_00815; nitrile hydratase subunit beta: nthB (SULPSESMR1_00816).
3'-Phosphoadenylyl sulfate <=> Adenylyl sulfate. 3'-Phosphoadenylyl sulfate + H2O <=> Adenylyl sulfate + Orthophosphate (R00508, EC 3.1.3.7). Catalysed by 3'(2'), 5'-bisphosphate nucleotidase: cysQ (SULPSESMR1_03098).
Sulfite <=> Sulfate. Sulfite + Quinone + H2O <=> Sulfate + Hydroquinone (R11487, EC 1.8.5.6). Catalysed by sulfite dehydrogenase (quinone) subunit SoeA: ttrA (SULPSESMR1_03478); sulfite dehydrogenase (quinone) subunit SoeB: ttrB (SULPSESMR1_03477); sulfite dehydrogenase (quinone) subunit SoeC: SULPSESMR1_03476.
O-Succinyl-L-homoserine + Hydrogen sulfide <=> L-Homocysteine + Succinate (R01288, EC 2.5.1.-). Catalysed by O-succinylhomoserine sulfhydrylase: metZ (SULPSESMR1_00847).
Hydrogen sulfide <=> Polysulfide. n Hydrogen sulfide + n Quinone <=> Polysulfide + n Hydroquinone (R10152, EC 1.8.5.4). Catalysed by sulfide:quinone oxidoreductase: blh (SULPSESMR1_03813).
3-Oxoadipate <=> 3-Oxoadipyl-CoA. Succinyl-CoA + 3-Oxoadipate <=> Succinate + 3-Oxoadipyl-CoA (R02990, EC 2.8.3.6). Catalysed by 3-oxoadipate CoA-transferase, alpha subunit: pcaI (SULPSESMR1_04114), pcaI (SULPSESMR1_04896); 3-oxoadipate CoA-transferase, beta subunit: pcaJ (SULPSESMR1_04113), pcaJ (SULPSESMR1_04897).
Anthranilate <=> Anthraniloyl-CoA. ATP + Anthranilate + CoA <=> AMP + Diphosphate + Anthraniloyl-CoA (R00982, EC 6.2.1.32). Catalysed by 2-aminobenzoate-CoA ligase: bclA (SULPSESMR1_00938).
Anthraniloyl-CoA <=> 2-Amino-5-oxocyclohex-1-enecarbonyl-CoA. Anthraniloyl-CoA + Oxygen + 2 NADH + 2 H+ <=> 2-Amino-5-oxocyclohex-1-enecarbonyl-CoA + H2O + 2 NAD+ (R03998, EC 1.14.13.40). Catalysed by anthraniloyl-CoA monooxygenase: sdgC (SULPSESMR1_00933).
Anthraniloyl-CoA <=> 2-Amino-5-oxocyclohex-1-enecarbonyl-CoA. Anthraniloyl-CoA + Oxygen + 2 NADPH + 2 H+ <=> 2-Amino-5-oxocyclohex-1-enecarbonyl-CoA + H2O + 2 NADP+ (R03999, EC 1.14.13.40). Catalysed by anthraniloyl-CoA monooxygenase: sdgC.
Thiosulfate <=> Sulfite. Thiosulfate + Cyanide ion <=> Sulfite + Thiocyanate (R01931, EC 2.8.1.1). Catalysed by thiosulfate/3-mercaptopyruvate sulfurtransferase: sseA (SULPSESMR1_03431).
Parapyruvate <=> Pyruvate. Parapyruvate <=> 2 Pyruvate (R00008, EC 4.1.3.17). Catalysed by 4-hydroxy-4-methyl-2-oxoglutarate aldolase: proA (SULPSESMR1_01361).
D-Glucose 1-phosphate <=> UDP-glucose. UTP + D-Glucose 1-phosphate <=> Diphosphate + UDP-glucose (R00289, EC 2.7.7.9). Catalysed by UTP--glucose-1-phosphate uridylyltransferase: gtaB (SULPSESMR1_03095).
UDP-glucose <=> UDP-glucuronate. UDP-glucose + H2O + 2 NAD+ <=> UDP-glucuronate + 2 NADH + 2 H+ (R00286, EC 1.1.1.22). Catalysed by UDPglucose 6-dehydrogenase: rkpK (SULPSESMR1_03280).
4-Carboxy-4-hydroxy-2-oxoadipate <=> Pyruvate + Oxaloacetate. 4-Carboxy-4-hydroxy-2-oxoadipate <=> Oxaloacetate + Pyruvate (R00350, EC 4.1.3.17). Catalysed by 4-hydroxy-4-methyl-2-oxoglutarate aldolase: proA.
O-Phospho-L-serine <=> L-Serine. O-Phospho-L-serine + H2O <=> L-Serine + Orthophosphate (R00582, EC 3.1.3.3). Catalysed by phosphoserine phosphatase: SULPSESMR1_03247.
Ethanol <=> Acetaldehyde. Ethanol + NAD+ <=> Acetaldehyde + NADH + H+ (R00754, EC 1.1.1.1). Catalysed by S-(hydroxymethyl)glutathione dehydrogenase / alcohol dehydrogenase: flhA; alcohol dehydrogenase, propanol-preferring: adh (SULPSESMR1_04142).
D-Fructose 1-phosphate <=> Glycerone phosphate. D-Fructose 1-phosphate <=> Glycerone phosphate + D-Glyceraldehyde (R02568, EC 4.1.2.13). Catalysed by fructose-bisphosphate aldolase, class I: fda.
alpha-D-Glucose <=> beta-D-Glucose (R01602, EC 5.1.3.3). Catalysed by aldose 1-epimerase: galM (SULPSESMR1_01333).
D-Glucono-1,5-lactone <=> D-Gluconic acid. D-Glucono-1,5-lactone + H2O <=> D-Gluconic acid (R01519, EC 3.1.1.17). Catalysed by gluconolactonase: gnl (SULPSESMR1_03548).
beta-D-Glucose <=> beta-D-Glucose 6-phosphate. ATP + beta-D-Glucose <=> ADP + beta-D-Glucose 6-phosphate (R01600, EC 2.7.1.2). Catalysed by glucokinase: glk (SULPSESMR1_00267).
alpha-D-Glucose <=> alpha-D-Glucose 6-phosphate. ATP + alpha-D-Glucose <=> ADP + alpha-D-Glucose 6-phosphate (R01786, EC 2.7.1.2). Catalysed by glucokinase: glk.
D-Glucose 1-phosphate <=> alpha-D-Glucose 6-phosphate (R00959, EC 5.4.2.2). Catalysed by phosphoglucomutase: pgm (SULPSESMR1_01532).
4-Methoxybenzoate <=> 4-Hydroxybenzoate. 4-Methoxybenzoate + Reduced acceptor + Oxygen <=> 4-Hydroxybenzoate + Formaldehyde + Acceptor + H2O (R01306, EC 1.14.99.15). Catalysed by 4-methoxybenzoate monooxygenase (O-demethylating): SULPSESMR1_04506.
Pyridoxamine <=> Pyridoxal. Pyridoxamine + H2O + Oxygen <=> Pyridoxal + Ammonia + Hydrogen peroxide (R01710, EC 1.4.3.5). Catalysed by pyridoxamine 5'-phosphate oxidase: pdxH (SULPSESMR1_01769).
Pyridoxine <=> Pyridoxal. Pyridoxine + Oxygen <=> Pyridoxal + Hydrogen peroxide (R01711, EC 1.4.3.5). Catalysed by pyridoxamine 5'-phosphate oxidase: pdxH.
O-Phospho-L-homoserine <=> L-Threonine. O-Phospho-L-homoserine + H2O <=> L-Threonine + Orthophosphate (R01466, EC 4.2.3.1). Catalysed by threonine synthase: thrC (SULPSESMR1_02161).
L-Threonine <=> Glycine. L-Threonine <=> Glycine + Acetaldehyde (R00751, EC 4.1.2.48). Catalysed by threonine aldolase: ltaE (SULPSESMR1_02411).
L-Homoserine <=> L-Aspartate 4-semialdehyde. L-Homoserine + NAD+ <=> L-Aspartate 4-semialdehyde + NADH + H+ (R01773, EC 1.1.1.3). Catalysed by homoserine dehydrogenase: hom (SULPSESMR1_02024).
L-Homoserine <=> L-Aspartate 4-semialdehyde. L-Homoserine + NADP+ <=> L-Aspartate 4-semialdehyde + NADPH + H+ (R01775, EC 1.1.1.3). Catalysed by homoserine dehydrogenase: hom.
L-Homoserine <=> O-Succinyl-L-homoserine. Succinyl-CoA + L-Homoserine <=> CoA + O-Succinyl-L-homoserine (R01777, EC 2.3.1.46). Catalysed by homoserine O-succinyltransferase/O-acetyltransferase: metA (SULPSESMR1_01654).
2-Dehydro-3-deoxy-L-rhamnonate <=> 2,4-Diketo-3-deoxy-L-fuconate. 2-Dehydro-3-deoxy-L-rhamnonate + NAD+ <=> 2,4-Diketo-3-deoxy-L-fuconate + NADH + H+ (R11339, EC 1.1.1.401). Catalysed by 2-dehydro-3-deoxy-L-rhamnonate dehydrogenase (NAD+): fabG (SULPSESMR1_01364).
2,4-Diketo-3-deoxy-L-fuconate <=> (S)-Lactate. 2,4-Diketo-3-deoxy-L-fuconate + H2O <=> (S)-Lactate + Pyruvate (R10691, EC 3.7.1.26). Catalysed by 2,4-didehydro-3-deoxy-L-rhamnonate hydrolase: SULPSESMR1_00553, SULPSESMR1_03538, SULPSESMR1_03919.
D-Mannonate <=> D-Fructuronate. D-Mannonate + NAD+ <=> D-Fructuronate + NADH + H+ (R02454, EC 1.1.1.57). Catalysed by fructuronate reductase: mtlK (SULPSESMR1_04898).
(4R,7R)-4-Isopropenyl-7-methyl-2-oxo-oxepanone <=> (3R)-6-Hydroxy-3-isopropenyl-heptanoate. (4R,7R)-4-Isopropenyl-7-methyl-2-oxo-oxepanone + H2O <=> (3R)-6-Hydroxy-3-isopropenyl-heptanoate (R06390, EC 3.1.1.83). Catalysed by epsilon-lactone hydrolase: mlhB (SULPSESMR1_00054), mlhB (SULPSESMR1_04141).
Cyclohexanone <=> epsilon-Caprolactone. Cyclohexanone + Oxygen + NADPH + H+ <=> epsilon-Caprolactone + NADP+ + H2O (R02231, EC 1.14.13.22). Catalysed by cyclohexanone monooxygenase: SULPSESMR1_04140.
epsilon-Caprolactone <=> 6-Hydroxyhexanoic acid. epsilon-Caprolactone + H2O <=> 6-Hydroxyhexanoic acid (R03751, EC 3.1.1.17, 3.1.1.83). Catalysed by gluconolactonase: gnl; epsilon-lactone hydrolase: mlhB.
N-Succinyl-LL-2,6-diaminoheptanedioate <=> LL-2,6-Diaminoheptanedioate. N-Succinyl-LL-2,6-diaminoheptanedioate + H2O <=> Succinate + LL-2,6-Diaminoheptanedioate (R02734, EC 3.5.1.18). Catalysed by succinyl-diaminopimelate desuccinylase: dapE (SULPSESMR1_03135), dapE (SULPSESMR1_03261).
LL-2,6-Diaminoheptanedioate <=> meso-2,6-Diaminoheptanedioate (R02735, EC 5.1.1.7). Catalysed by diaminopimelate epimerase: dapF (SULPSESMR1_03007).
meso-2,6-Diaminoheptanedioate <=> L-Lysine. meso-2,6-Diaminoheptanedioate <=> L-Lysine + CO2 (R00451, EC 4.1.1.20). Catalysed by diaminopimelate decarboxylase: lysA (SULPSESMR1_00373).
L-Fuculose 1-phosphate <=> (S)-Lactaldehyde + Glycerone phosphate. L-Fuculose 1-phosphate <=> Glycerone phosphate + (S)-Lactaldehyde (R02262, EC 4.1.2.17). Catalysed by L-fuculose-phosphate aldolase: fucA (SULPSESMR1_04460).
2-Hydroxycyclohexan-1-one <=> 1-Oxa-2-oxo-3-hydroxycycloheptane. NADPH + 2-Hydroxycyclohexan-1-one + H+ + Oxygen <=> NADP+ + 1-Oxa-2-oxo-3-hydroxycycloheptane + H2O (R06622, EC 1.14.13.22). Catalysed by cyclohexanone monooxygenase: SULPSESMR1_04140.
2-Carboxy-2,5-dihydro-5-oxofuran-2-acetate <=> 3-Carboxy-cis,cis-muconate (R03307, EC 5.5.1.2). Catalysed by 3-carboxy-cis,cis-muconate cycloisomerase: pcaB (SULPSESMR1_02316).
2-Carboxy-2,5-dihydro-5-oxofuran-2-acetate <=> 2-Oxo-2,3-dihydrofuran-5-acetate. 2-Carboxy-2,5-dihydro-5-oxofuran-2-acetate <=> 2-Oxo-2,3-dihydrofuran-5-acetate + CO2 (R03470, EC 4.1.1.44). Catalysed by 4-carboxymuconolactone decarboxylase: SULPSESMR1_01854, SULPSESMR1_03389.
D-Allose 6-phosphate <=> D-Allulose 6-phosphate (R09030, EC 5.3.1.6). Catalysed by ribose 5-phosphate isomerase B: rpiB.
3-Hydroxy-3-(4-methylpent-3-en-1-yl)glutaryl-CoA <=> 7-Methyl-3-oxo-6-octenoyl-CoA. 3-Hydroxy-3-(4-methylpent-3-en-1-yl)glutaryl-CoA <=> 7-Methyl-3-oxo-6-octenoyl-CoA + Acetate (R08090, EC 4.1.3.4). Catalysed by hydroxymethylglutaryl-CoA lyase: liuE (SULPSESMR1_01875), yngG (SULPSESMR1_03901), liuE (SULPSESMR1_04137).
7-Methyl-3-oxo-6-octenoyl-CoA <=> 5-Methylhex-4-enoyl-CoA + Acetyl-CoA. 7-Methyl-3-oxo-6-octenoyl-CoA + CoA <=> 5-Methylhex-4-enoyl-CoA + Acetyl-CoA (R08091, EC 2.3.1.16). Catalysed by acetyl-CoA acyltransferase: fadA.
(2E)-5-Methylhexa-2,4-dienoyl-CoA <=> 3-Hydroxy-5-methylhex-4-enoyl-CoA. (2E)-5-Methylhexa-2,4-dienoyl-CoA + H2O <=> 3-Hydroxy-5-methylhex-4-enoyl-CoA (R08093, EC 4.2.1.17). Catalysed by 3-hydroxyacyl-CoA dehydrogenase / enoyl-CoA hydratase / 3-hydroxybutyryl-CoA epimerase: fadJ.
3-Hydroxy-5-methylhex-4-enoyl-CoA <=> 5-Methyl-3-oxo-4-hexenoyl-CoA. 3-Hydroxy-5-methylhex-4-enoyl-CoA + NAD+ <=> 5-Methyl-3-oxo-4-hexenoyl-CoA + NADH + H+ (R08094, EC 1.1.1.35). Catalysed by 3-hydroxyacyl-CoA dehydrogenase / enoyl-CoA hydratase / 3-hydroxybutyryl-CoA epimerase: fadJ.
5-Methyl-3-oxo-4-hexenoyl-CoA <=> 3-Methylcrotonyl-CoA. 5-Methyl-3-oxo-4-hexenoyl-CoA + CoA <=> 3-Methylcrotonyl-CoA + Acetyl-CoA (R08095, EC 2.3.1.16). Catalysed by acetyl-CoA acyltransferase: fadA.
O-Phospho-L-serine <=> 3-Phosphonooxypyruvate. O-Phospho-L-serine + 2-Oxoglutarate <=> 3-Phosphonooxypyruvate + L-Glutamate (R04173, EC 2.6.1.52). Catalysed by phosphoserine aminotransferase: serC (SULPSESMR1_03245).
2,3,4,5-Tetrahydrodipicolinate <=> (2S,4S)-4-Hydroxy-2,3,4,5-tetrahydrodipicolinate. 2,3,4,5-Tetrahydrodipicolinate + NAD+ + H2O <=> (2S,4S)-4-Hydroxy-2,3,4,5-tetrahydrodipicolinate + NADH + H+ (R04198, EC 1.17.1.8). Catalysed by 4-hydroxy-tetrahydrodipicolinate reductase: dapB (SULPSESMR1_02920).
2,3,4,5-Tetrahydrodipicolinate <=> (2S,4S)-4-Hydroxy-2,3,4,5-tetrahydrodipicolinate. 2,3,4,5-Tetrahydrodipicolinate + NADP+ + H2O <=> (2S,4S)-4-Hydroxy-2,3,4,5-tetrahydrodipicolinate + NADPH + H+ (R04199, EC 1.17.1.8). Catalysed by 4-hydroxy-tetrahydrodipicolinate reductase: dapB.
2,3,4,5-Tetrahydrodipicolinate <=> N-Succinyl-2-L-amino-6-oxoheptanedioate. Succinyl-CoA + 2,3,4,5-Tetrahydrodipicolinate + H2O <=> CoA + N-Succinyl-2-L-amino-6-oxoheptanedioate (R04365, EC 2.3.1.117). Catalysed by 2,3,4,5-tetrahydropyridine-2,6-dicarboxylate N-succinyltransferase: dapD (SULPSESMR1_03255).
N-Succinyl-LL-2,6-diaminoheptanedioate <=> N-Succinyl-2-L-amino-6-oxoheptanedioate. N-Succinyl-LL-2,6-diaminoheptanedioate + 2-Oxoglutarate <=> N-Succinyl-2-L-amino-6-oxoheptanedioate + L-Glutamate (R04475, EC 2.6.1.17). Catalysed by acetylornithine/N-succinyldiaminopimelate aminotransferase: aruC (SULPSESMR1_00453).
3-Sulfocatechol <=> 2-Hydroxymuconate. 3-Sulfocatechol + Oxygen + H2O <=> 2-Hydroxymuconate + Sulfite (R07795, EC 1.13.11.2). Catalysed by catechol 2,3-dioxygenase: catE.
Chloroacetaldehyde <=> Chloroacetic acid. Chloroacetaldehyde + NAD+ + H2O <=> Chloroacetic acid + NADH + H+ (R05286, EC 1.2.1.3). Catalysed by aldehyde dehydrogenase (NAD+): ald, aldA, betB, alkH.
Chloroacetic acid <=> Glycolate. Chloroacetic acid + H2O <=> Glycolate + Hydrochloric acid (R05287, EC 3.8.1.2, 3.8.1.3). Catalysed by 2-haloacid dehalogenase: SULPSESMR1_02311; haloacetate dehalogenase: dehH1 (SULPSESMR1_01227).
trans-3-Chloro-2-propene-1-ol <=> trans-3-Chloroallyl aldehyde. trans-3-Chloro-2-propene-1-ol + NAD+ <=> trans-3-Chloroallyl aldehyde + NADH + H+ (R05233, EC 1.1.1.1). Catalysed by S-(hydroxymethyl)glutathione dehydrogenase / alcohol dehydrogenase: flhA; alcohol dehydrogenase, propanol-preferring: adh.
trans-3-Chloroallyl aldehyde <=> trans-3-Chloroacrylic acid. trans-3-Chloroallyl aldehyde + H2O <=> trans-3-Chloroacrylic acid + 2 H+ (R05237, EC 1.2.1.3). Catalysed by aldehyde dehydrogenase (NAD+): ald, aldA, betB, alkH.
cis-3-Chloro-2-propene-1-ol <=> cis-3-Chloroallyl aldehyde. cis-3-Chloro-2-propene-1-ol + NAD+ <=> cis-3-Chloroallyl aldehyde + NADH + H+ (R05234, EC 1.1.1.1). Catalysed by S-(hydroxymethyl)glutathione dehydrogenase / alcohol dehydrogenase: flhA; alcohol dehydrogenase, propanol-preferring: adh.
cis-3-Chloroallyl aldehyde <=> cis-3-Chloroacrylic acid. cis-3-Chloroallyl aldehyde + H2O <=> cis-3-Chloroacrylic acid + 2 H+ (R05238, EC 1.2.1.3). Catalysed by aldehyde dehydrogenase (NAD+): ald, aldA, betB, alkH.
3-Vinylcatechol <=> 2-Hydroxy-6-oxoocta-2,4,7-trienoate. 3-Vinylcatechol + Oxygen <=> 2-Hydroxy-6-oxoocta-2,4,7-trienoate (R05404, EC 1.13.11.2). Catalysed by catechol 2,3-dioxygenase: catE.
Benzoylacetyl-CoA <=> Benzoyl-CoA. Benzoylacetyl-CoA + CoA <=> Benzoyl-CoA + Acetyl-CoA (R05506, EC 2.3.1.16). Catalysed by acetyl-CoA acyltransferase: fadA.
3-(3-Hydroxyphenyl)propanoic acid <=> 3-(2,3-Dihydroxyphenyl)propanoate. 3-(3-Hydroxyphenyl)propanoic acid + Oxygen + NADH + H+ <=> 3-(2,3-Dihydroxyphenyl)propanoate + H2O + NAD+ (R06786, EC 1.14.13.127). Catalysed by 3-(3-hydroxy-phenyl)propionate hydroxylase: otcC.
Phenylpropanoate <=> cis-3-(Carboxy-ethyl)-3,5-cyclo-hexadiene-1,2-diol. Phenylpropanoate + Oxygen + NADH + H+ <=> cis-3-(Carboxy-ethyl)-3,5-cyclo-hexadiene-1,2-diol + NAD+ (R06782, EC 1.14.12.19). Catalysed by 3-phenylpropionate/trans-cinnamate dioxygenase ferredoxin reductase component: fdr, thcD.
4-Chlorocatechol <=> 5-Chloro-2-hydroxymuconic semialdehyde. 4-Chlorocatechol + Oxygen <=> 5-Chloro-2-hydroxymuconic semialdehyde (R05406, EC 1.13.11.2). Catalysed by catechol 2,3-dioxygenase: catE.
D-Mannonate <=> 2-Dehydro-3-deoxy-D-gluconate. D-Mannonate <=> 2-Dehydro-3-deoxy-D-gluconate + H2O (R05606, EC 4.2.1.8). Catalysed by mannonate dehydratase: uxuA (SULPSESMR1_04899).
Ferulate <=> Feruloyl-CoA. Ferulate + CoA + ATP <=> Feruloyl-CoA + Products of ATP breakdown (R05744, EC 6.2.1.34). Catalysed by trans-feruloyl-CoA synthase: car (SULPSESMR1_00297), fadK (SULPSESMR1_02750).
(4S,7R)-4-Isopropenyl-7-methyl-2-oxo-oxepanone <=> (3S)-6-Hydroxy-3-isopropenyl-heptanoate. (4S,7R)-4-Isopropenyl-7-methyl-2-oxo-oxepanone + H2O <=> (3S)-6-Hydroxy-3-isopropenyl-heptanoate (R06392, EC 3.1.1.83). Catalysed by epsilon-lactone hydrolase: mlhB.
1-Hydroxymethylnaphthalene <=> 1-Naphthaldehyde. 1-Hydroxymethylnaphthalene + NAD+ <=> 1-Naphthaldehyde + NADH + H+ (R06917, EC 1.1.1.1). Catalysed by S-(hydroxymethyl)glutathione dehydrogenase / alcohol dehydrogenase: flhA; alcohol dehydrogenase, propanol-preferring: adh.
(2-Naphthyl)methanol <=> 2-Naphthaldehyde. (2-Naphthyl)methanol + NAD+ <=> 2-Naphthaldehyde + NADH + H+ (R06927, EC 1.1.1.1). Catalysed by S-(hydroxymethyl)glutathione dehydrogenase / alcohol dehydrogenase: flhA; alcohol dehydrogenase, propanol-preferring: adh.
Phenylacetonitrile <=> 2-Phenylacetamide. Phenylacetonitrile + H2O <=> 2-Phenylacetamide (R07854, EC 4.2.1.84). Catalysed by nitrile hydratase subunit alpha: SULPSESMR1_00815; nitrile hydratase subunit beta: nthB.
2-Phenylacetamide <=> Phenylacetic acid. 2-Phenylacetamide + H2O <=> Phenylacetic acid + Ammonia (R02540, EC 3.5.1.4). Catalysed by amidase: aam, mdlY, gatA.
Bromoxynil <=> 3,5-Dibromo-4-hydroxybenzamide. Bromoxynil + H2O <=> 3,5-Dibromo-4-hydroxybenzamide (R07780, EC 4.2.1.84). Catalysed by nitrile hydratase subunit alpha: SULPSESMR1_00815; nitrile hydratase subunit beta: nthB.
Thiobenzamide <=> Thiobenzamide S-oxide. Thiobenzamide + Oxygen + NADPH + H+ <=> Thiobenzamide S-oxide + NADP+ + H2O (R07836, EC 1.14.13.-). Catalysed by monooxygenase: ethA (SULPSESMR1_04263).
Thiobenzamide S-oxide <=> Thiobenzamide S,S-dioxide. Thiobenzamide S-oxide + NADPH + H+ + Oxygen <=> Thiobenzamide S,S-dioxide + NADP+ + H2O (R07837, EC 1.14.13.-). Catalysed by monooxygenase: ethA.
Benzonitrile <=> Benzamide. Benzonitrile + H2O <=> Benzamide (R05596, EC 4.2.1.84). Catalysed by nitrile hydratase subunit alpha: SULPSESMR1_00815; nitrile hydratase subunit beta: nthB.
Benzamide <=> Benzoate. Benzamide + H2O <=> Benzoate + Ammonia (R05590, EC 3.5.1.4). Catalysed by amidase: aam, mdlY, gatA.
Trinitrotoluene <=> 4-Hydroxylamino-2,6-dinitrotoluene. Trinitrotoluene + 2 NADPH + 2 H+ <=> 4-Hydroxylamino-2,6-dinitrotoluene + 2 NADP+ + H2O (R08014, EC 1.-.-.-). Catalysed by N-ethylmaleimide reductase: nemA (SULPSESMR1_02930).
Trinitrotoluene <=> 4-Hydroxylamino-2,6-dinitrotoluene. Trinitrotoluene + 2 NADH + 2 H+ <=> 4-Hydroxylamino-2,6-dinitrotoluene + 2 NAD+ + H2O (R08017, EC 1.-.-.-). Catalysed by N-ethylmaleimide reductase: nemA.
Trinitrotoluene <=> 2-Hydroxylamino-4,6-dinitrotoluene. Trinitrotoluene + 2 NADH + 2 H+ <=> 2-Hydroxylamino-4,6-dinitrotoluene + 2 NAD+ + H2O (R08042, EC 1.-.-.-). Catalysed by N-ethylmaleimide reductase: nemA.
L-Fuconate <=> 2-Dehydro-3-deoxy-L-fuconate. L-Fuconate <=> 2-Dehydro-3-deoxy-L-fuconate + H2O (R03688, EC 4.2.1.68). Catalysed by L-fuconate dehydratase: SULPSESMR1_03539.
2-Dehydro-3-deoxy-L-fuconate <=> 2,4-Diketo-3-deoxy-L-fuconate. 2-Dehydro-3-deoxy-L-fuconate + NAD+ <=> 2,4-Diketo-3-deoxy-L-fuconate + NADH + H+ (R10690, EC 1.1.1.434). Catalysed by 2-dehydro-3-deoxy-L-fuconate 4-dehydrogenase: fabG (SULPSESMR1_00552), fabG (SULPSESMR1_03537), fabG (SULPSESMR1_04314).
D-erythro-3-Hydroxyaspartate <=> Glyoxylate + Glycine. D-erythro-3-Hydroxyaspartate <=> Glycine + Glyoxylate (R09718, EC 4.1.3.41). Catalysed by 3-hydroxy-D-aspartate aldolase: dhaa (SULPSESMR1_04893).
D-erythro-3-Hydroxyaspartate <=> Iminoaspartate. D-erythro-3-Hydroxyaspartate <=> Iminoaspartate + H2O (R13464, EC 4.2.1.184). Catalysed by (3S)-3-hydroxy-D-aspartate dehydratase: psdht (SULPSESMR1_04892).
3,24-Dioxocholest-4-en-26-oyl-CoA <=> 3-Oxochol-4-en-24-oyl-CoA. 3,24-Dioxocholest-4-en-26-oyl-CoA + CoA <=> 3-Oxochol-4-en-24-oyl-CoA + Propanoyl-CoA (R13467, EC 2.3.1.16). Catalysed by acetyl-CoA acyltransferase: fadA.
3,22-Dioxochol-4-en-24-oyl-CoA <=> 3-Oxopregnene-20-carboxyl-CoA. 3,22-Dioxochol-4-en-24-oyl-CoA + CoA <=> 3-Oxopregnene-20-carboxyl-CoA + Acetyl-CoA (R13471, EC 2.3.1.16). Catalysed by acetyl-CoA acyltransferase: fadA.
3-[(3aS,4S,5R,7aS)-5-Hydroxy-7a-methyl-1-oxooctahydro-1H-inden-4-yl]-3-oxopropanoyl-CoA <=> (3aS,4S,5R,7aS)-5-Hydroxy-7a-methyl-1-oxooctahydro-1H-indene-4-carboxyl-CoA + Acetyl-CoA. 3-[(3aS,4S,5R,7aS)-5-Hydroxy-7a-methyl-1-oxooctahydro-1H-inden-4-yl]-3-oxopropanoyl-CoA + CoA <=> (3aS,4S,5R,7aS)-5-Hydroxy-7a-methyl-1-oxooctahydro-1H-indene-4-carboxyl-CoA + Acetyl-CoA (R13479, EC 2.3.1.16). Catalysed by acetyl-CoA acyltransferase: fadA.
9-Carboxy-6-methyl-3,7-dioxononanoyl-CoA <=> 7-Carboxy-4-methyl-5-oxoheptanoyl-CoA. 9-Carboxy-6-methyl-3,7-dioxononanoyl-CoA + CoA <=> 7-Carboxy-4-methyl-5-oxoheptanoyl-CoA + Acetyl-CoA (R13483, EC 2.3.1.16). Catalysed by acetyl-CoA acyltransferase: fadA.

[Other genes on the map]
uctC (SULPSESMR1_03134): acetyl-CoA:oxalate CoA-transferase [K01796; EC 5.1.99.4]
uctC (SULPSESMR1_04159): acetyl-CoA:oxalate CoA-transferase [K01796; EC 5.1.99.4]
yfdE (SULPSESMR1_04588): acetyl-CoA:oxalate CoA-transferase [K01796; EC 5.1.99.4]
fdxE (SULPSESMR1_00834): ferredoxin-6 [K04755]
fdxE (SULPSESMR1_04507): ferredoxin-6 [K04755]
kce (SULPSESMR1_00567): 3-keto-5-aminohexanoate cleavage enzyme [K27848; EC 2.3.1.318]
arcB (SULPSESMR1_04894): delta(1)-pyrroline-2-carboxylate reductase [K28178; EC 1.4.1.29]

[Modules complete in this genome]
Pentose phosphate pathway (Pentose phosphate cycle) (M00004)
Pentose phosphate pathway, oxidative phase, glucose-6P => ribulose-5P (M00006)
Pentose phosphate pathway, non-oxidative phase, fructose-6P => ribose-5P (M00007)
Entner-Doudoroff pathway, glucose-6P => glyceraldehyde-3P + pyruvate (M00008)
Ethylmalonyl pathway (M00373)
Assimilatory nitrate reduction, nitrate => ammonia (M00531)
Phosphate acetyltransferase-acetate kinase pathway, acetyl-CoA => acetate (M00579)
CAM (Crassulacean acid metabolism), light (M00169)
